Path2Models BMID000000141966: Lysine biosynthesis
Organism: Methanotorris igneus (strain DSM 5666 / JCM 11834 / Kol 5)
17 reactions and 25 genes.
The model assigns no subsystems; reactions are grouped by the KEGG pathway of their KEGG reaction, so a group may be only a fragment of its pathway. Arrows are two-way because the pipeline did not curate directions.

1. ATP:L-aspartate 4-phosphotransferase (MNXR861_i), EC 2.7.2.4
   ATP + L-aspartate(1-) <-> 4-phosphonato-L-aspartic acid(2-) + ADP  (intracellular)
   Genes: METIG_RS06610 [Metig_1314] or MetaCyc_GIW6_202_MONOMER or MetaCyc_GIW6_927_MONOMER or MetaCyc_GIW6_1344_MONOMER
   KEGG R00480

2. L-Aspartate-4-semialdehyde:NADP+ oxidoreductase (phosphorylating) (MNXR832_i), EC 1.2.1.11
   H(+) + 4-phosphonato-L-aspartic acid(2-) + NADPH <-> L-aspartate 4-semialdehyde + NADP(+) + phosphate  (intracellular)
   Genes: asd [Metig_0651] or MetaCyc_GIW6_657_MONOMER
   KEGG R02291

3. L-Homoserine:NAD+ oxidoreductase (MNXR3044_i), EC 1.1.1.3
   H(+) + NADH(2-) + L-aspartate 4-semialdehyde <-> L-homoserine zwitterion + NAD(+)  (intracellular)
   Genes: METIG_RS05425 [Metig_1084]
   KEGG R01773

4. L-homoserine:NADP+ oxidoreductase (MNXR3045_i), EC 1.1.1.3
   H(+) + L-aspartate 4-semialdehyde + NADPH <-> L-homoserine zwitterion + NADP(+)  (intracellular)
   Genes: METIG_RS05425 [Metig_1084] or MetaCyc_GIW6_1104_MONOMER
   KEGG R01775

5. 2,3,4,5-Tetrahydrodipicolinate:NADP+ oxidoreductase (MNXR1556_i), EC 1.3.1.26
   H(+) + NADPH + (S)-2,3-dihydrodipicolinate <-> (S)-2,3,4,5-tetrahydrodipicolinate(2-) + NADP(+)  (intracellular)
   Genes: dapB [Metig_1657]
   KEGG R04199

6. LL-2,6-diaminoheptanedioate:2-oxoglutarate aminotransferase (MNXR33992_i), EC 2.6.1.83
   H(+) + H2O + (S)-2,3,4,5-tetrahydrodipicolinate(2-) + L-glutamate <-> 2-oxoglutarate + (2S,6S)-2,6-diaminopimelic acid dizwitterion  (intracellular)
   Genes: METIG_RS08730 [Metig_1735] or MetaCyc_GIW6_1776_MONOMER
   KEGG R07613

7. N-Succinyl-LL-2,6-diaminoheptanedioate amidohydrolase (MNXR4792_i), EC 3.5.1.18
   succinate(2-) + (2S,6S)-2,6-diaminopimelic acid dizwitterion <-> N-(3-carboxylatopropionyl)-LL-2,6-diaminopimelate(2-) + H2O  (intracellular)
   Genes: METIG_RS04560 [Metig_0919] or MetaCyc_GIW6_929_MONOMER
   KEGG R02734

8. N-Succinyl-L-2,6-diaminoheptanedioate:2-oxoglutarate amino-transferase (MNXR32377_i), EC 2.6.1.17
   L-2-succinylamino-6-oxoheptanedioate(3-) + L-glutamate <-> N-(3-carboxylatopropionyl)-LL-2,6-diaminopimelate(2-) + 2-oxoglutarate  (intracellular)
   Genes: METIG_RS05940 [Metig_1182]
   KEGG R04475

9. acetyl-CoA:2-oxoglutarate C-acetyltransferase (thioester-hydrolysing, carboxymethyl forming) (MNXR2925_i), EC 2.3.3.14, 4.1.3.21
   H2O + 2-oxoglutarate + acetyl-CoA(4-) <-> H(+) + (2R)-homocitrate + CoA  (intracellular)
   Genes: METIG_RS03425 [Metig_0696]
   KEGG R00271

10. 2-Hydroxybutane-1,2,4-tricarboxylate hydro-lyase (MNXR3441_i), EC 4.2.1.114, 4.2.1.36, 4.2.1.79
   H2O + but-1-ene-1,2,4-tricarboxylate <-> (2R)-homocitrate  (intracellular)
   Genes: hacB [Metig_0050] or hacA [Metig_0807] or hacB [Metig_1570]
   KEGG R03444

11. LL-2,6-Diaminoheptanedioate 2-epimerase (MNXR1432_i), EC 5.1.1.7
   (2S,6S)-2,6-diaminopimelic acid dizwitterion <-> meso-2,6-diaminopimelic acid dizwitterion  (intracellular)
   Genes: dapF [Metig_0084] or MetaCyc_GIW6_84_MONOMER
   KEGG R02735

12. meso-2,6-diaminoheptanedioate carboxy-lyase (L-lysine-forming) (MNXR1430_i), EC 4.1.1.20
   H(+) + meso-2,6-diaminopimelic acid dizwitterion <-> CO(2) + L-lysinium(1+)  (intracellular)
   Genes: lysA [Metig_0382] or MetaCyc_GIW6_384_MONOMER
   KEGG R00451

13. (1R,2S)-1-hydroxybutane-1,2,4-tricarboxylate:NAD+ oxidoreductase (decarboxylating) (MNXR8389_i), EC 1.1.1.286, 1.1.1.87
   NAD(+) + (1R,2S)-homoisocitrate <-> NADH(2-) + CO(2) + 2-oxoadipate(2-)  (intracellular)
   Genes: aksF [Metig_0040] or MetaCyc_GIW6_40_MONOMER
   KEGG R01934

14. 2,3,4,5-Tetrahydrodipicolinate:NAD+ oxidoreductase (MNXR15595_i), EC 1.3.1.26
   H(+) + NADH(2-) + (S)-2,3-dihydrodipicolinate <-> (S)-2,3,4,5-tetrahydrodipicolinate(2-) + NAD(+)  (intracellular)
   Genes: dapB [Metig_1657]
   KEGG R04198

15. R04336 (MNXR15641_i), EC 3.5.99.-
   H(+) + H2O + (S)-2,3,4,5-tetrahydrodipicolinate(2-) <-> (S)-2-amino-6-oxopimelate  (intracellular)
   KEGG R04336

16. L-aspartate-4-semialdehyde hydro-lyase [adding pyruvate and cyclizing; (2S,4S)-4-hydroxy-2,3,4,5-tetrahydrodipicolinate-forming] (MNXR61396_i), EC 4.3.3.-, 4.3.3.7
   pyruvate + L-aspartate 4-semialdehyde <-> H(+) + H2O + (4S)-4-hydroxy-2,3,4,5-tetrahydro-(2S)-dipicolinate  (intracellular)
   Genes: dapA [Metig_1319] or MetaCyc_GIW6_1349_MONOMER
   KEGG R10147

17. Homoisocitrate hydro-lyase (MNXR2911_i), EC 4.2.1.114, 4.2.1.36
   H2O + but-1-ene-1,2,4-tricarboxylate <-> (1R,2S)-homoisocitrate  (intracellular)
   Genes: hacB [Metig_0050] or hacA [Metig_0807] or hacB [Metig_1570]
   KEGG R04371